One subsystem of S10_minglc_871_04-11-2021 (andreas-wagner-uzh/community-assembly-2022), a genome-scale metabolic model of an organism or community that the file does not name: 6 reactions.
The model file names no subsystems; reactions are grouped by the subsystem or pathway that their identifiers have in BiGG, VMH, KEGG or MetaCyc, so a group may be only a fragment of its pathway.

1. rxn07748
   NADPH + O2 + H+ + Paraxanthine -> H2O + NADP + Formaldehyde + 7-Methylxanthine  (cytosol)

2. S-adenosyl-L-methionine:7-methylxanthine N3-methyltransferase
   S-Adenosyl-L-methionine + 7-Methylxanthine -> S-Adenosyl-homocysteine + Theobromine  (cytosol)

3. rxn07752
   NADPH + O2 + H+ + Theobromine -> H2O + NADP + Formaldehyde + 7-Methylxanthine  (cytosol)

4. rxn07753
   NADH + O2 + H+ + Theobromine -> H2O + NAD + Formaldehyde + 3-Methylxanthine  (cytosol)

5. S-adenosyl-L-methionine:1,7-dimethylxanthine N3-methyltransferase
   S-Adenosyl-L-methionine + Paraxanthine -> S-Adenosyl-homocysteine + Caffeine  (cytosol)

6. rxn07745
   NADH + O2 + H+ + Caffeine -> H2O + NAD + Formaldehyde + Theobromine  (cytosol)

Subsystem: Caffeine metabolism